One subsystem of AGORA2 Acinetobacter baumannii NIPH 410, a genome-scale metabolic model of Acinetobacter baumannii NIPH 410, version 2.01: 36 reactions and 44 genes.

reaction | equation | compartment | EC | gene rule | PMID
3-hydroxyisobutyryl-CoA hydrolase | (S)-3-Hydroxyisobutyryl-CoA + Water -> 3-hydroxy-2-methylpropanoate + Coenzyme A + proton | cytosol | 3.1.2.4 | F910_RS23610 or F910_RS16115 | -
3 hydroxyisobutyrate dehydrogenase | 3-hydroxy-2-methylpropanoate + Nicotinamide adenine dinucleotide -> 2-methyl-3-oxopropanoate + proton + Nicotinamide adenine dinucleotide - reduced | cytosol | 1.1.1.31 | (F910_RS08775 or F910_RS23630) or (F910_RS17740 or F910_RS08600 or F910_RS17235 or F910_RS22615 or F910_RS13125) | -
methylmalonate-semialdehyde dehydrogenase | 2-methyl-3-oxopropanoate + Coenzyme A + Nicotinamide adenine dinucleotide -> Carbon dioxide + Nicotinamide adenine dinucleotide - reduced + Propanoyl-CoA | cytosol | 1.2.1.27 | F910_RS23635 or F910_RS12590 | -
acyl-CoA dehydrogenase (Isobutiryl-CoA) | 2 isobutyryl-CoA(4-) + O2 -> 2 2-Methylprop-2-enoyl-CoA + 2 Water | cytosol | 1.3.8.1 | F910_RS18755 or F910_RS17285 or F910_RS13130 or F910_RS17220 or F910_RS23620 | -
2-Methylpropanoyl-coa[c]:(acceptor) 2,3-oxidoreductase | Flavin adenine dinucleotide oxidized + isobutyryl-CoA(4-) <-> 2-Methylprop-2-enoyl-CoA + Flavin adenine dinucleotide reduced | cytosol | 1.3.8.1, 1.3.8.7, 1.3.99.12 | F910_RS15640 | -
dihydroxy-acid dehydratase (2,3-dihydroxy-3-methylbutanoate) | (R)-2,3-Dihydroxy-3-methylbutanoate -> 3-methyl-2-oxobutanoate + Water | cytosol | 4.2.1.9 | 1217634.3.29.peg | -
3-methyl-2-oxobutanoate synthase | 3-Carboxy-3-hydroxy-4-methylpentanoate + Coenzyme A + proton <-> 3-methyl-2-oxobutanoate + Acetyl-CoA + Water | cytosol | 2.3.3.13, 4.1.3.12 | 1217634.3.3335.peg | -
Valine Transaminase | 2-Oxoglutarate + L-valine <-> 3-methyl-2-oxobutanoate + L-glutamate | cytosol | 2.6.1.42, 2.6.1.6 | 1217634.3.564_18.peg | -
Isoleucine Transaminase | 2-Oxoglutarate + L-isoleucine <-> 3-methyl-2-oxopentanoate + L-glutamate | cytosol | 2.6.1.42 | 1217634.3.564_18.peg | -
2-oxoisovalerate dehydrogenase (acylating; 3-methyl-2-oxopentanoate) | 3-methyl-2-oxopentanoate + Coenzyme A + Nicotinamide adenine dinucleotide -> 2-methylbutanoyl-CoA(4-) + Carbon dioxide + Nicotinamide adenine dinucleotide - reduced | cytosol | 1.2.1.25 | - | -
(S)-2-methylbutanoyl-coa[c]:acceptor 2,3-oxidoreductase | 2-methylbutanoyl-CoA(4-) + Flavin adenine dinucleotide oxidized <-> 2-methylcrotonoyl-CoA(4-) + Flavin adenine dinucleotide reduced | cytosol | 1.3.8.1, 1.3.8.7, 1.3.99.12 | F910_RS15640 | -
(S)-2-methylbutanoyl-CoA:oxygen 2,3-oxidoreductase | 2 2-methylbutanoyl-CoA(4-) + O2 -> 2 2-methylcrotonoyl-CoA(4-) + 2 Water | cytosol | 1.3.8.1 | (F910_RS12370 or F910_RS14460 or F910_RS08005 or F910_RS11770 or F910_RS07800) or (F910_RS17285 or F910_RS18755 or F910_RS17220 or F910_RS23620 or F910_RS13130) | -
Leucine Transaminase | 2-Oxoglutarate + L-leucine <-> 4-methyl-2-oxopentanoate + L-glutamate | cytosol | 2.6.1.42, 2.6.1.6, 2.6.1.67 | 1217634.3.564_18.peg | -
2-oxoisovalerate dehydrogenase (acylating; 4-methyl-2-oxopentaoate) | 4-methyl-2-oxopentanoate + Coenzyme A + Nicotinamide adenine dinucleotide <-> Carbon dioxide + Isovaleryl-CoA + Nicotinamide adenine dinucleotide - reduced | cytosol | 1.2.1.25 | - | -
3-Methylbutanoyl-CoA:(acceptor) 2,3-oxidoreductase | Flavin adenine dinucleotide oxidized + Isovaleryl-CoA <-> 3-methylbut-2-enoyl-CoA(4-) + Flavin adenine dinucleotide reduced | cytosol | 1.3.8.4 | F910_RS17150 | -
Methylcrotonyl-CoA carboxylase | 3-methylbut-2-enoyl-CoA(4-) + ATP + Bicarbonate <-> trans-3-methylglutaconyl-CoA(5-) + ADP + proton + hydrogenphosphate | cytosol | 6.4.1.4 | F910_RS17165 or (F910_RS17155 and unknown gene) | -
(S)-3-Hydroxy-3-methylglutaryl-CoA hydro-lyase | Hydroxymethylglutaryl-CoA <-> trans-3-methylglutaconyl-CoA(5-) + Water | cytosol | 4.2.1.18 | F910_RS17160 | -
(2R,3S)-3-methylmalate:NAD+ oxidoreductase | D-erythro-3-Methylmalate + Nicotinamide adenine dinucleotide -> 2-Oxobutanoate + Carbon dioxide + Nicotinamide adenine dinucleotide - reduced | cytosol | - | 1217634.3.3390.peg | -
(S)-2-Aceto-2-hydroxybutanoate pyruvate-lyase (carboxylating) | 2-Oxobutanoate + Hydroxy ethyl Thiamin diphosphate <-> (S)-2-Aceto-2-hydroxybutanoate + Thiamine diphosphate | cytosol | 2.2.1.6 | 1217634.3.3285_7.peg or 1217634.3.3286_6.peg | -
(S)-2-Aceto-2-hydroxybutanoate isomerase | (S)-2-Aceto-2-hydroxybutanoate <-> (R)-3-Hydroxy-3-methyl-2-oxopentanoate | cytosol | 1.1.1.86, 5.4.99.3 | F910_RS21535 | -
(R)-2,3-Dihydroxy-3-methylpentanoate:NADP+ oxidoreductase | (R)-2,3-Dihydroxy-3-methylpentanoate + Nicotinamide adenine dinucleotide phosphate <-> (R)-3-Hydroxy-3-methyl-2-oxopentanoate + proton + Nicotinamide adenine dinucleotide phosphate - reduced | cytosol | 1.1.1.86 | F910_RS21535 | -
ketol-acid reductoisomerase (2-Acetolactate) | (S)-2-Aceto-2-hydroxybutanoate + proton + Nicotinamide adenine dinucleotide phosphate - reduced <-> (R)-2,3-Dihydroxy-3-methylpentanoate + Nicotinamide adenine dinucleotide phosphate | cytosol | 1.1.1.86 | 1217634.3.3284.peg | -
Dihydroxy-acid dehydratase (2,3-dihydroxy-3-methylpentanoate) | (R)-2,3-Dihydroxy-3-methylpentanoate -> 3-methyl-2-oxopentanoate + Water | cytosol | 4.2.1.9 | 1217634.3.29.peg | -
pyruvatethiamin diphosphate acetaldehydetransferase | proton + Pyruvate + Thiamine diphosphate -> Carbon dioxide + Hydroxy ethyl Thiamin diphosphate | cytosol | 2.2.1.6 | F910_RS10775 or (F910_RS21545 and F910_RS21540) or F910_RS06345 | -
2-Acetolactate pyruvate-lyase (carboxylating) | (S)-2-Acetolactate + Thiamine diphosphate <-> Hydroxy ethyl Thiamin diphosphate + Pyruvate | cytosol | 2.2.1.6 | 1217634.3.3285_7.peg or 1217634.3.3286_6.peg | -
Lipoamide synthase | S-Acetyldihydrolipoamide + Thiamine diphosphate -> Hydroxy ethyl Thiamin diphosphate + lipoamide | cytosol | 1.2.4.1 | F910_RS06345 | -
3-isopropylmalate dehydrogenase (EC 1.1.1.85) | 3-Carboxy-2-hydroxy-4-methylpentanoate + Nicotinamide adenine dinucleotide <-> 3-Carboxy-4-methyl-2-oxopentanoate + proton + Nicotinamide adenine dinucleotide - reduced | cytosol | 1.1.1.85 | 1217634.3.3390.peg | -
2-Oxo-4-methyl-3-carboxypentanoate decarboxylation | 3-Carboxy-4-methyl-2-oxopentanoate + proton -> 4-methyl-2-oxopentanoate + Carbon dioxide | cytosol | 1.1.1.85 | - | -
3-isopropylmalate dehydratase | 3-Carboxy-2-hydroxy-4-methylpentanoate <-> 2-Isopropylmaleate + Water | cytosol | 4.2.1.33 | 1217634.3.3392_16.peg or 1217634.3.3393_15.peg | -
2-isopropylmalate hydratase | 2-Isopropylmaleate + Water <-> 3-Carboxy-3-hydroxy-4-methylpentanoate | cytosol | 4.2.1.33 | 1217634.3.3392_16.peg or 1217634.3.3393_15.peg | -
ketol-acid reductoisomerase (2,3-dihydroxy-3-methylbutanoate) | (R)-2,3-Dihydroxy-3-methylbutanoate + Nicotinamide adenine dinucleotide phosphate <-> (S)-2-Acetolactate + proton + Nicotinamide adenine dinucleotide phosphate - reduced | cytosol | 1.1.1.86 | 1217634.3.3284.peg | -
(S)-2-Acetolactate isomerase | (S)-2-Acetolactate <-> 2-Oxo-3-hydroxyisovalerate | cytosol | 5.4.99.3, 1.1.1.86 | 1217634.3.3284.peg | -
ketol-acid reductoisomerase (2,3-dihydroxy-3-methylbutanoate) | (R)-2,3-Dihydroxy-3-methylbutanoate + Nicotinamide adenine dinucleotide phosphate <-> 2-Oxo-3-hydroxyisovalerate + proton + Nicotinamide adenine dinucleotide phosphate - reduced | cytosol | 1.1.1.86 | 1217634.3.3284.peg | -
2-Methylacetyl-CoA thiolase | 2-methylacetoacetyl-CoA(4-) + Coenzyme A -> Acetyl-CoA + Propanoyl-CoA | cytosol | 2.3.1.16 | F910_RS13630 or F910_RS22620 or F910_RS08660 or F910_RS15200 | -
methylmalonate-semialdehyde dehydrogenase (malonic semialdehyde) | Coenzyme A + 3-oxopropanoate + Nicotinamide adenine dinucleotide -> Acetyl-CoA + Carbon dioxide + Nicotinamide adenine dinucleotide - reduced | cytosol | 1.2.1.27 | F910_RS23635 or F910_RS12590 | -
3-oxoacid CoA-transferase (Succinyl-CoA: acetoacetate) | Acetoacetate + Succinyl-CoA -> Acetoacetyl-CoA + Succinate | cytosol | 2.8.3.5 | - | -

Genes: F910_RS21535, F910_RS15640, F910_RS23610, F910_RS16115, 1217634.3.3335.peg, 1217634.3.3285_7.peg, 1217634.3.3286_6.peg, F910_RS10775, F910_RS21545, F910_RS21540, F910_RS06345, F910_RS12370, F910_RS14460, F910_RS08005, F910_RS11770, F910_RS07800, F910_RS17285, F910_RS18755, F910_RS17220, F910_RS23620, F910_RS13130, F910_RS17150, 1217634.3.3284.peg, 1217634.3.29.peg, F910_RS08775, F910_RS23630, F910_RS17740, F910_RS08600, F910_RS17235, F910_RS22615, F910_RS13125, 1217634.3.564_18.peg, 1217634.3.3390.peg, 1217634.3.3392_16.peg, 1217634.3.3393_15.peg, F910_RS13630, F910_RS22620, F910_RS08660, F910_RS15200, F910_RS17165, F910_RS17155, F910_RS17160, F910_RS23635, F910_RS12590

Subsystem: Valine, leucine, and isoleucine metabolism